Cysteine Metabolism in Wigglesworthia glossinidia endosymbiont of Glossina morsitans morsitans Yale colony
Subsystem of EMBL GEMs Wigglesworthia glossinidia endosymbiont of Glossina morsitans morsitans Yale colony, a genome-scale metabolic model of Wigglesworthia glossinidia endosymbiont of Glossina morsitans morsitans Yale colony. It holds 5 reactions and 4 genes.
The model file names no subsystems; reactions are grouped by the subsystem or pathway that their identifiers have in BiGG, VMH, KEGG or MetaCyc, so a group may be only a fragment of its pathway.

1. Cysteine synthase  Thiosulfate, EC 2.5.1.47, 2.5.1.49, 4.2.99.8
   O-Acetyl-L-serine + Reduced thioredoxin + Thiosulfate <-> Acetate + L-Cysteine + H+ + Sulfite + Oxidized thioredoxin  (cytosol)

2. Cysteine desulfurase
   L-Cysteine -> L-Alanine + Sulfur  (cytosol)
   Genes: WP_014354256.1

3. Alanyl aminopeptidase (cys-gly), EC 3.4.13.18
   Cys-Gly + H2O -> L-Cysteine + Glycine  (cytosol)
   Genes: WP_014354077.1 or WP_014354256.1

4. Sulfate adenyltransferase, EC 2.7.7.4
   ATP + GTP + H2O + Sulfate -> Adenosine 5'-phosphosulfate + GDP + Phosphate + Diphosphate  (cytosol)
   Genes: WP_014354021.1

5. O-acetyl-L-serine sulfhydrylase, EC 2.5.1.47
   O-Acetyl-L-serine + Thiosulfate -> Acetate + S-Sulfo-L-cysteine  (cytosol)
   Genes: WP_014353860.1